Cardiolipin Biosynthesis CL(14:0/a-15:0/i-21:0/a-25:0) (SMP0202701, PW204394)

Organism: Homo sapiens
Category: Metabolic

Description:
Cardiolipin (CL) is an important component of the inner mitochondrial membrane where it constitutes about 20% of the total lipid composition. It is essential for the optimal function of numerous enzymes that are involved in mitochondrial energy metabolism (Wikipedia). Cardiolipin biosynthesis occurs mainly in the mitochondria, but there also exists an alternative synthesis route for CDP-diacylglycerol that takes place in the endoplasmic reticulum. This second route may supplement this pathway. All membrane-localized enzymes are coloured dark green in the image. First, dihydroxyacetone phosphate (or glycerone phosphate) from glycolysis is used by the cytosolic enzyme glycerol-3-phosphate dehydrogenase [NAD(+)] to synthesize sn-glycerol 3-phosphate. Second, the mitochondrial outer membrane enzyme glycerol-3-phosphate acyltransferase esterifies an acyl-group to the sn-1 position of sn-glycerol 3-phosphate to form 1-acyl-sn-glycerol 3-phosphate (lysophosphatidic acid or LPA). Third, the enzyme 1-acyl-sn-glycerol-3-phosphate acyltransferase converts LPA into phosphatidic acid (PA or 1,2-diacyl-sn-glycerol 3-phosphate) by esterifying an acyl-group to the sn-2 position of the glycerol backbone. PA is then transferred to the inner mitochondrial membrane to continue cardiolipin synthesis. Fourth, magnesium-dependent phosphatidate cytidylyltransferase catalyzes the conversion of PA into CDP-diacylglycerol. Fifth, CDP-diacylglycerol--glycerol-3-phosphate 3-phosphatidyltransferase synthesizes phosphatidylglycerophosphate (PGP). Sixth, phosphatidylglycerophosphatase and protein-tyrosine phosphatase dephosphorylates PGP to form phosphatidylglycerol (PG). Last, cardiolipin synthase catalyzes the synthesis of cardiolipin by transferring a phosphatidyl group from a second CDP-diacylglycerol to PG. It requires a divalent metal cation cofactor.

Reactions among these elements:
1. Dihydroxyacetone phosphate + NADH => Glycerol 3-phosphate + NAD; enzyme: Glycerol-3-phosphate dehydrogenase [NAD(+)], cytoplasmic (GPD1)
2. Tetradecanoyl-CoA  + Glycerol 3-phosphate => Coenzyme A + LysoPA(14:0/0:0); enzyme: Glycerol-3-phosphate acyltransferase (GPAM), glycerol-3-phosphate acyltransferase

Proteins:
Glycerol-3-phosphate dehydrogenase [NAD(+)], cytoplasmic (GPD1, P21695); 1-Acyl-sn-glycerol-3-phosphate acyltransferase epsilon (AGPAT5, Q9NUQ2); Phosphatidate cytidylyltransferase 2 (CDS2, O95674); CDP-diacylglycerol--glycerol-3-phosphate 3-phosphatidyltransferase, mitochondrial (PGS1, Q32NB8); Phosphatidylglycerophosphatase and protein-tyrosine phosphatase 1 (PTPMT1, Q8WUK0); Cardiolipin synthase (CRLS1, Q9UJA2); Glycerol-3-phosphate acyltransferase

Genes in the diagram:
GPAM

Metabolites:
Anteisopentadecanoyl-CoA; CDP-DG(i-21:0/a-25:0); Coenzyme A; Cytidine monophosphate; Cytidine triphosphate; Dihydroxyacetone phosphate; Glycerol 3-phosphate; Hydrogen Ion; LysoPA(14:0/0:0); NAD; NADH; PG(16:0/16:0); Phosphate; Pyrophosphate; Tetradecanoyl-CoA ; Water

References:
PMID 16678169, PMID 21173190, PMID 22409430, PMID 18238778, PMID 24549054, PMID 7772607, PMID 14702039, PMID 17974005